One subsystem of Lu2019 - Genome scale metabolic model for Saccharomyces cerevisiae - yeastGEM8.5.0 (BioModels BIOMD0000001063), a genome-scale metabolic model of Saccharomyces cerevisiae: 23 reactions and 29 genes.
The model assigns no subsystems; reactions are grouped by the KEGG pathway of their KEGG reaction, so a group may be only a fragment of its pathway.

1. isocitrate dehydrogenase (NADP+), peroxisomal, EC 1.1.1.42
   isocitrate + NADP(+) -> 2-oxoglutarate + CO2 + NADPH  (peroxisome)
   Genes: IDP3
   Evidence: PMID 9175438
   KEGG R00267; MetaNetX MNXR100781

2. ornithine decarboxylase, EC 4.1.1.17
   H+ + ornithine -> CO2 + putrescine  (cytoplasm)
   Genes: SPE1
   KEGG R00670; MetaNetX MNXR102209

3. spermidine synthase, EC 2.5.1.16
   putrescine + S-adenosylmethioninamine -> 5'-S-methyl-5'-thioadenosine + H+ + spermidine  (cytoplasm)
   Genes: SPE3
   KEGG R01920; MetaNetX MNXR95860

4. spermine synthase, EC 2.5.1.22
   S-adenosylmethioninamine + spermidine -> 5'-S-methyl-5'-thioadenosine + H+ + spermine  (cytoplasm)
   Genes: SPE4
   KEGG R02869; MetaNetX MNXR96042

5. Glutathione S-transferase 1 (EC 2.5.1.18) (GST-I)
   RX + glutathione <-> HX + R-S-glutathione  (endoplasmic reticulum)
   Genes: GTT1
   KEGG R03522; MetaNetX MNXR125877
   Note: added after new annotation (PR #142) | MetaNetX ID curated (PR #220)

6. 5-oxo-L-proline amidohydrolase (ATP-hydrolysing), EC 3.5.2.9
   ATP + 2 H2O + 5-oxo-L-proline -> ADP + H+ + L-glutamate + phosphate  (cytoplasm)
   Genes: OXP1
   KEGG R00251; MetaNetX MNXR138674
   Note: added after new annotation (PR #142) | MetaNetX ID curated (PR #220)

7. gamma-glutamylcysteine synthetase, EC 6.3.2.2
   ATP + L-cysteine + L-glutamate -> ADP + H+ + L-gamma-glutamyl-L-cysteine + phosphate  (cytoplasm)
   Genes: GSH1
   KEGG R00894; MetaNetX MNXR100074

8. glutathione synthetase, EC 6.3.2.3
   ATP + L-gamma-glutamyl-L-cysteine + L-glycine -> ADP + glutathione + H+ + phosphate  (cytoplasm)
   Genes: GSH2
   KEGG R00497; MetaNetX MNXR100450

9. glutathione peridoxase, EC 1.11.1.15, 1.11.1.9
   2 glutathione + hydrogen peroxide -> glutathione disulfide + 2 H2O  (cytoplasm)
   Genes: URE2 or GPX2 or GRX1 or GRX2 or HYR1 or GPX1
   KEGG R00274; MetaNetX MNXR100446
   Note: rxnDirection curated (PR #227)

10. glutathione oxidoreductase, EC 1.8.1.7
   glutathione disulfide + H+ + NADPH -> 2 glutathione + NADP(+)  (cytoplasm)
   Genes: (GRX1 and GLR1) or (GRX3 and GLR1) or (GRX2 and GLR1) or (GRX4 and GLR1)
   KEGG R00115; MetaNetX MNXR100098

11. (5-glutamyl)-peptide:amino-acid 5-glutamyltransferase, EC 3.4.-.-
   glutathione + H2O -> L-cysteinylglycine + L-glutamate  (cytoplasm)
   Genes: DUG2 and DUG3
   KEGG R03916; MetaNetX MNXR108524
   Note: added after new annotation (PR #142)

12. L-cysteinylglycine dipeptidase, EC 3.4.13.-
   H2O + L-cysteinylglycine <-> L-cysteine + L-glycine  (cytoplasm)
   Genes: DUG1
   KEGG R00899; MetaNetX MNXR95828
   Note: added after new annotation (PR #142)

13. Cys-Gly metallodipeptidase DUG1 (EC 3.4.13.-) (Deficient in utilization of glutathione protein 1) (GSH degradosomal complex subunit DUG1)
   H2O + R-S-Cysteinylglycine <-> L-glycine + S-Substituted L-cysteine  (cytoplasm)
   Genes: DUG1
   KEGG R04951; MetaNetX MNXR109244
   Note: added after new annotation (PR #142)

14. Glutathione S-transferase 1 (EC 2.5.1.18) (GST-I)
   glutathione + RX <-> HX + R-S-glutathione  (cytoplasm)
   Genes: GTO3 or ECM4
   KEGG R03522; MetaNetX MNXR125877
   Note: added after new annotation (PR #142) | MetaNetX ID curated (PR #220)

15. glutathione:dehydroascorbate oxidoreductase, EC 2.5.1.18, 1.8.5.1
   2 glutathione + dehydroascorbate <-> glutathione disulfide + ascorbate  (cytoplasm)
   Genes: ECM4
   KEGG R01108; MetaNetX MNXR138490
   Note: added after new annotation (PR #142) | MetaNetX ID curated (PR #220)

16. isocitrate dehydrogenase (NADP), EC 1.1.1.42
   isocitrate + NADP(+) <-> 2-oxoglutarate + CO2 + NADPH  (cytoplasm)
   Genes: IDP2
   Evidence: PMID 9175438
   KEGG R00267; MetaNetX MNXR100781

17. phosphogluconate dehydrogenase, EC 1.1.1.44
   6-phospho-D-gluconate + NADP(+) -> CO2 + D-ribulose 5-phosphate + NADPH  (cytoplasm)
   Genes: GND2 or GND1
   Evidence: PMID 24626
   KEGG R01528; MetaNetX MNXR100389

18. Glutathione S-transferase omega-like 2 (EC 2.5.1.18) (Extracellular mutant protein 4) (Glutathione-dependent dehydroascorbate reductase) (EC 1.8.5.1)
   RX + glutathione <-> HX + R-S-glutathione  (peroxisome)
   Genes: GTO1
   KEGG R03522; MetaNetX MNXR125877
   Note: added after new annotation (PR #142) | MetaNetX ID curated (PR #220)

19. Glutathione S-transferase omega-like 2 (EC 2.5.1.18) (Extracellular mutant protein 4) (Glutathione-dependent dehydroascorbate reductase) (EC 1.8.5.1)
   2 glutathione + dehydroascorbate <-> glutathione disulfide + ascorbate  (peroxisome)
   Genes: GTO1
   KEGG R01108; MetaNetX MNXR138490
   Note: added after new annotation (PR #142) | MetaNetX ID curated (PR #220)

20. glutathione oxidoreductase, EC 1.8.1.7
   glutathione disulfide + H+ + NADPH -> 2 glutathione + NADP(+)  (mitochondrion)
   Genes: GRX5 and GLR1
   Evidence: PMID 14672937
   KEGG R00115; MetaNetX MNXR100098

21. glutathione peroxidase, mitochondria
   2 glutathione + hydrogen peroxide -> glutathione disulfide + 2 H2O  (mitochondrion)
   Genes: GRX5
   Evidence: PMID 12138088
   KEGG R00274; MetaNetX MNXR100446
   Note: rxnDirection curated (PR #227)

22. Glutathione S-transferase 1 (EC 2.5.1.18) (GST-I)
   glutathione + RX <-> HX + R-S-glutathione  (mitochondrion)
   Genes: GTT2
   KEGG R03522; MetaNetX MNXR125877
   Note: added after new annotation (PR #142) | MetaNetX ID curated (PR #220)

23. isocitrate dehydrogenase, EC 1.1.1.42
   isocitrate + NADP(+) -> 2-oxoglutarate + CO2 + NADPH  (mitochondrion)
   Genes: IDP1
   Evidence: PMID 1989987, 8099357
   KEGG R00267; MetaNetX MNXR100781

Subsystem: Glutathione metabolism